# Cardiolipin Biosynthesis CL(16:1(9Z)/18:0/18:1(11Z)/18:2(9Z,12Z)) (SMP0098779, PW099802)

Organism: Drosophila melanogaster
Category: Metabolite Pathway / Metabolic

## Description
Cardiolipin (CL) is an important component of the inner mitochondrial membrane where it constitutes about 20% of the total lipid composition. It is essential for the optimal function of numerous enzymes that are involved in mitochondrial energy metabolism (Wikipedia). Cardiolipin biosynthesis occurs mainly in the mitochondria, but there also exists an alternative synthesis route for CDP-diacylglycerol that takes place in the endoplasmic reticulum. This second route may supplement this pathway. All membrane-localized enzymes are coloured dark green in the image. First, dihydroxyacetone phosphate (or glycerone phosphate) from glycolysis is used by the cytosolic enzyme glycerol-3-phosphate dehydrogenase [NAD(+)] to synthesize sn-glycerol 3-phosphate. Second, the mitochondrial outer membrane enzyme glycerol-3-phosphate acyltransferase esterifies an acyl-group to the sn-1 position of sn-glycerol 3-phosphate to form 1-acyl-sn-glycerol 3-phosphate (lysophosphatidic acid or LPA). Third, the enzyme 1-acyl-sn-glycerol-3-phosphate acyltransferase converts LPA into phosphatidic acid (PA or 1,2-diacyl-sn-glycerol 3-phosphate) by esterifying an acyl-group to the sn-2 position of the glycerol backbone. PA is then transferred to the inner mitochondrial membrane to continue cardiolipin synthesis. Fourth, magnesium-dependent phosphatidate cytidylyltransferase catalyzes the conversion of PA into CDP-diacylglycerol. Fifth, CDP-diacylglycerol--glycerol-3-phosphate 3-phosphatidyltransferase synthesizes phosphatidylglycerophosphate (PGP). Sixth, phosphatidylglycerophosphatase and protein-tyrosine phosphatase dephosphorylates PGP to form phosphatidylglycerol (PG). Last, cardiolipin synthase catalyzes the synthesis of cardiolipin by transferring a phosphatidyl group from a second CDP-diacylglycerol to PG. It requires a divalent metal cation cofactor.

## Proteins
Phosphatidate cytidylyltransferase (CdsA-RA, B6IDT4); BcDNA.GH07066 (mino, Q9Y137); 1-acyl-sn-glycerol-3-phosphate acyltransferase (Agpat1, Q9VYJ4); Glycerol-3-phosphate dehydrogenase [NAD(+)], cytoplasmic (Gpdh, Q9VML0); CDP-diacylglycerol--glycerol-3-phosphate 3-phosphatidyltransferase (PL D, Q9VE36); Phosphatidylglycerophosphatase and protein-tyrosine phosphatase 1 (PTPMT1, Q9VCI6); Probable cardiolipin synthase (CMP-forming) (CLS, Q9VBN4)

## Metabolites
CDP-DG(16:1(9Z)/18:0); CDP-DG(18:1(11Z)/18:2(9Z,12Z)); CL(16:1(9Z)/18:0/18:1(11Z)/18:2(9Z,12Z)); Coenzyme A; Cytidine monophosphate; Cytidine triphosphate; Dihydroxyacetone phosphate; Glycerol 3-phosphate; Hydrogen Ion; LPA(16:1(9Z)/0:0); NAD; NADH; PA(16:1(9Z)/18:0); PG(16:1(9Z)/18:0); PGP(16:1(9Z)/18:0); Palmitoleyl-CoA; Phosphate; Pyrophosphate; Stearoyl-CoA; Water

## Reactions
1. NADH + Dihydroxyacetone phosphate + Hydrogen Ion => NAD + Glycerol 3-phosphate; catalyst: Glycerol-3-phosphate dehydrogenase [NAD(+)], cytoplasmic (Gpdh)
2. Palmitoleyl-CoA + Glycerol 3-phosphate => Coenzyme A + LPA(16:1(9Z)/0:0); catalyst: BcDNA.GH07066 (mino)
3. Stearoyl-CoA + LPA(16:1(9Z)/0:0) => Coenzyme A + PA(16:1(9Z)/18:0); catalyst: 1-acyl-sn-glycerol-3-phosphate acyltransferase (Agpat1)
4. Transport: PA(16:1(9Z)/18:0) [Mitochondrial Outer Membrane] => PA(16:1(9Z)/18:0) [Mitochondrial Inner Membrane]
5. PA(16:1(9Z)/18:0) + Cytidine triphosphate => Pyrophosphate + CDP-DG(16:1(9Z)/18:0); catalyst: Phosphatidate cytidylyltransferase (CdsA-RA); EC 2.7.7.41
6. CDP-DG(16:1(9Z)/18:0) + Glycerol 3-phosphate => PGP(16:1(9Z)/18:0) + Cytidine monophosphate; catalyst: CDP-diacylglycerol--glycerol-3-phosphate 3-phosphatidyltransferase (PL D); EC 2.7.8.5
7. PGP(16:1(9Z)/18:0) + Water => PG(16:1(9Z)/18:0) + Phosphate; catalyst: Phosphatidylglycerophosphatase and protein-tyrosine phosphatase 1 (PTPMT1)
8. PG(16:1(9Z)/18:0) + CDP-DG(18:1(11Z)/18:2(9Z,12Z)) => Cytidine monophosphate + CL(16:1(9Z)/18:0/18:1(11Z)/18:2(9Z,12Z)); catalyst: Probable cardiolipin synthase (CMP-forming) (CLS)

## Linked pathways
Glycolysis via Dihydroxyacetone phosphate

## References
PMID 21676256, PMID 22409430, PMID 21985965, PMID 10731132, PMID 12537568, PMID 12537572